One subsystem of Path2Models BMID000000141290, a genome-scale metabolic model of Ralstonia pickettii (strain 12D): 1 reaction and 1 gene.
The model assigns no subsystems; reactions are grouped by the KEGG pathway of their KEGG reaction, so a group may be only a fragment of its pathway. Arrows are two-way because the pipeline did not curate directions.

- 2 H2O + gamma-linolenate + an oxidized electron acceptor <=> AH2 + linoleate + dioxygen in the intracellular. Linoleoyl-CoA,hydrogen-donor:oxygen oxidoreductase (EC 1.14.19.-, 1.14.19.3), encoded by MetaCyc_GH9Y_2369_MONOMER.

Subsystem: Linoleic acid metabolism